Thiamine metabolism in Capnocytophaga gingivalis
Subsystem of 1017.4 (emmamglass/ProbioticsAndWomensHealth), a genome-scale metabolic model of Capnocytophaga gingivalis. It holds 8 reactions and 8 genes.
The model file names no subsystems; reactions are grouped by the subsystem or pathway that their identifiers have in BiGG, VMH, KEGG or MetaCyc, so a group may be only a fragment of its pathway.
Identifiers like cgh:CGC50_10075 are KEGG genes, often of other species, which seem to stand in for this genome's matching genes.

1. 1-Deoxy-D-Xylulose-5-Phosphate Synthase, EC 2.2.1.7
   Pyruvate + Glyceraldehyde3-phosphate + H+ → 1-deoxy-D-xylulose5-phosphate + CO2  (cytosol)
   Genes: cgh:CGC50_10075

2. glycine oxidase, EC 1.4.3.19
   Glycine → Iminoglycine + 2 H+  (cytosol)
   Genes: gaa:HX109_03285

3. Hydroxymethylpyrimidine Kinase (Phosphorylating), EC 2.7.1.49
   Toxopyrimidine + ATP ⇌ ADP + H+ + 4-Amino-5-phosphomethyl-2-methylpyrimidine  (cytosol)
   Genes: pru:PRU_2766

4. Hydroxymethylpyrimidine Phosphokinase, EC 2.7.4.7
   4-Amino-5-phosphomethyl-2-methylpyrimidine + ATP ⇌ 4-Amino-2-methyl-5-diphosphomethylpyrimidine + ADP  (cytosol)
   Genes: pru:PRU_2766

5. Hydroxyethylthiazole Kinase, EC 2.7.1.50
   4-Methyl-5--2-hydroxyethyl-thiazole + ATP ⇌ 4-Methyl-5--2-phosphoethyl-thiazole + ADP + H+  (cytosol)
   Genes: exm:U719_02840

6. Rxnqt-4191.D, EC 3.1.3.-, 3.1.3.100, 3.1.3.2
   Thiamine phosphate + H2O → Thiamin + Phosphate + H+  (cytosol)
   Genes: cgh:CGC50_00990 or cgh:CGC50_11025 or psuu:Psuf_007680

7. ATP:thiamin-phosphate phosphotransferase, EC 2.7.4.16
   ATP + Thiamine phosphate → ADP + TPP  (cytosol)
   Genes: cgh:CGC50_01015

8. Thiamin Diphosphate Phosphohydrolase, EC 3.6.1.15
   H2O + TPP ⇌ Phosphate + H+ + Thiamine phosphate  (cytosol)
   Genes: cgh:CGC50_11025 or psuu:Psuf_007680

Genes: cgh:CGC50_10075, gaa:HX109_03285, pru:PRU_2766, cgh:CGC50_00990, cgh:CGC50_11025, psuu:Psuf_007680, cgh:CGC50_01015, exm:U719_02840